Path2Models BMID000000141952: Phenylalanine metabolism
Organism: Haemophilus influenzae F3047
5 reactions and 2 genes.
The model assigns no subsystems; reactions are grouped by the KEGG pathway of their KEGG reaction, so a group may be only a fragment of its pathway. Arrows are two-way because the pipeline did not curate directions.

- 2-oxoglutarate + L-phenylalanine ⇌ keto-phenylpyruvate + L-glutamate in the intracellular. L-Phenylalanine:2-oxoglutarate aminotransferase (EC 2.6.1.1, 2.6.1.24, 2.6.1.42, 2.6.1.5, 2.6.1.57, 2.6.1.58, 2.6.1.60, 2.6.1.7, 2.6.1.9), encoded by HICON_01280 or HICON_09440.
- H2O + NAD(+) + L-phenylalanine ⇌ H(+) + NADH(2-) + NH4(+) + keto-phenylpyruvate in the intracellular. L-phenylalanine:NAD+ oxidoreductase (deaminating) (EC 1.4.1.20, 1.4.1.9), encoded by HICON_01280 or HICON_09440.
- H(+) + NADH(2-) + acetyl-CoA(4-) ⇌ CoA + acetaldehyde + NAD(+) in the intracellular. acetaldehyde:NAD+ oxidoreductase (CoA-acetylating) (EC 1.2.1.10), no gene assigned.
- H2O + dioxygen + L-phenylalanine ⇌ NH4(+) + keto-phenylpyruvate + hydrogen peroxide in the intracellular. L-Phenylalanine:oxygen oxidoreductase (deaminating) (EC 1.4.3.2), encoded by HICON_01280 or HICON_09440.
- pyruvate + L-phenylalanine ⇌ keto-phenylpyruvate + L-alanine zwitterion in the intracellular. L-phenylalanine:pyruvate aminotransferase (EC 2.6.1.58), encoded by HICON_01280 or HICON_09440.

Genes: HICON_01280, HICON_09440